One subsystem of Pelethosoma_merdigallinarum_corn_gapFilled_adapted (ParkinsonLab/Chicken_microbiome), a genome-scale metabolic model of an organism or community that the file does not name: 11 reactions and 2 genes.
The model file names no subsystems; reactions are grouped by the subsystem or pathway that their identifiers have in BiGG, VMH, KEGG or MetaCyc, so a group may be only a fragment of its pathway.

1. Adenosine:phosphate alpha-D-ribosyltransferase, EC 2.4.2.1
   Phosphate + Adenosine <-> Ribose 1-phosphate + Adenine  (cytosol)
   Genes: k141_257_9770_9075

2. Deoxyadenosine:orthophosphate ribosyltransferase, EC 2.4.2.1
   Phosphate + Deoxyadenosine <-> Adenine + deoxyribose-1-phosphate  (cytosol)
   Genes: k141_257_9770_9075

3. Deoxyguanosine:orthophosphate ribosyltransferase, EC 2.4.2.2, 2.4.2.4
   Phosphate + Deoxyguanosine <-> deoxyribose-1-phosphate + Guanine  (cytosol)
   Genes: k141_257_9770_9075 or k141_383_5959_4775

4. guanosine:phosphate alpha-D-ribosyltransferase, EC 2.4.2.1
   Phosphate + Guanosine <-> Ribose 1-phosphate + Guanine  (cytosol)
   Genes: k141_257_9770_9075

5. inosine:phosphate alpha-D-ribosyltransferase, EC 2.4.2.1
   Phosphate + Inosine <-> Ribose 1-phosphate + HYXN  (cytosol)
   Genes: k141_257_9770_9075

6. Deoxyinosine:orthophosphate ribosyltransferase, EC 2.4.2.2, 2.4.2.4
   Phosphate + Deoxyinosine <-> deoxyribose-1-phosphate + HYXN  (cytosol)
   Genes: k141_257_9770_9075 or k141_383_5959_4775

7. deoxyuridine:orthophosphate 2-deoxy-D-ribosyltransferase, EC 2.4.2.2, 2.4.2.4
   Phosphate + Deoxyuridine <-> Uracil + deoxyribose-1-phosphate  (cytosol)
   Genes: k141_257_9770_9075 or k141_383_5959_4775

8. purine-nucleoside:phosphate ribosyltransferase, EC 2.4.2.1
   Phosphate + Nebularine <-> Ribose 1-phosphate + Purine  (cytosol)
   Genes: k141_257_9770_9075

9. N-Ribosylnicotinamide:orthophosphate ribosyltransferase, EC 2.4.2.1
   Phosphate + N-Ribosylnicotinamide -> H+ + Ribose 1-phosphate + Nicotinamide  (cytosol)
   Genes: k141_257_9770_9075

10. Nicotinate D-ribonucleoside:orthophosphate ribosyltransferase, EC 2.4.2.1
   Phosphate + Nicotinate D-ribonucleoside -> H+ + Ribose 1-phosphate + Niacin  (cytosol)
   Genes: k141_257_9770_9075

11. Xanthosine:orthophosphate ribosyltransferase, EC 2.4.2.1
   Phosphate + Xanthosine -> Ribose 1-phosphate + XAN  (cytosol)
   Genes: k141_257_9770_9075

Subsystem: fluoroacetate and fluorothreonine biosynthesis